One subsystem of Alkaliphilus_0 (cgj-tang/MAMBO_MCMC_run), a genome-scale metabolic model of Alkaliphilus metalliredigens QYMF: 3 reactions and 5 genes.
The model file names no subsystems; reactions are grouped by the subsystem or pathway that their identifiers have in BiGG, VMH, KEGG or MetaCyc, so a group may be only a fragment of its pathway.

1. ATP:glycerol 3-phosphotransferase, EC 2.7.1.30
   ATP + Glycerol <=> ADP + H+ + Glycerol-3-phosphate  (cytosol_0)
   Genes: fig|293826.6.peg.585

2. Glycerol:NAD+ oxidoreductase, EC 1.1.1.-, 1.1.1.1, 1.1.1.21
   NAD + Glycerol <=> NADH + H+ + D-Glyceraldehyde  (cytosol_0)
   Genes: (fig|293826.6.peg.281) or (fig|293826.6.peg.1730) or (fig|293826.6.peg.240)

3. ATP:glycerone phosphotransferase, EC 2.7.1.29
   ATP + Glycerone <=> ADP + H+ + Glycerone-phosphate  (cytosol_0)
   Genes: fig|293826.6.peg.3955

Subsystem: Glycerolipid metabolism